One carbon pool by folate in Bacteroides uniformis
Subsystem of Bacteroides_uniformis (ChildrenGutMicrobialGEMs), a genome-scale metabolic model of Bacteroides uniformis. It holds 9 reactions.

1. 5-Formiminotetrahydrofolate ammonia-lyase (cyclizing) (rxn01654), EC 4.3.1.4
   2 H+ + 5-Formiminotetrahydrofolate ⇌ NH3 + 5-10-Methenyltetrahydrofolate  (cyrosol)

2. 5,10-Methenyltetrahydrofolate 5-hydrolase(decyclizing) (rxn01211), EC 3.5.4.9
   H2O + 5-10-Methenyltetrahydrofolate ⇌ H+ + 10-Formyltetrahydrofolate  (cyrosol)

3. Formate:tetrahydrofolate ligase (ADP-forming) (rxn00690), EC 3.5.4.9
   ATP + Formate + Tetrahydrofolate ⇌ ADP + Phosphate + 10-Formyltetrahydrofolate  (cyrosol)

4. 5,10-methylenetetrahydrofolate:NADP+ oxidoreductase (rxn00907), EC 1.5.1.5
   NADP + 5-10-Methylenetetrahydrofolate ⇌ NADPH + 5-10-Methenyltetrahydrofolate  (cyrosol)

5. 5-methyltetrahydrofolate:NADP+ oxidoreductase (rxn00910), EC 1.5.1.20
   NADP + 5-Methyltetrahydrofolate ⇌ H+ + NADPH + 5-10-Methylenetetrahydrofolate  (cyrosol)

6. 5-methyltetrahydrofolate:NAD+ oxidoreductase (rxn04954), EC 1.5.1.20
   NAD + 5-Methyltetrahydrofolate ⇌ H+ + NADH + 5-10-Methylenetetrahydrofolate  (cyrosol)

7. 5-Formyltetrahydrofolate cyclo-ligase (ADP-forming) (rxn01653), EC 6.3.3.2
   ATP + 5-Formyltetrahydrofolate → ADP + Phosphate + 5-10-Methenyltetrahydrofolate  (cyrosol)

8. 5,6,7,8-Tetrahydrofolate:NADP+ oxidoreductase (rxn00686), EC 1.5.1.3
   NADP + Tetrahydrofolate ⇌ H+ + NADPH + Dihydrofolate  (cyrosol)

9. Dihydrofolate:NADP+ oxidoreductase (rxn01602), EC 1.5.1.3
   NADP + Dihydrofolate ⇌ H+ + NADPH + Folate  (cyrosol)